AGORA2 Staphylococcus aureus M1007: Glutathione metabolism
Organism: Staphylococcus aureus M1007
6 reactions and 4 genes.

1. (5-Glutamyl)-peptide:amino-acid 5-glutamyltransferase (5GLUP5T1), EC 2.3.2.2
   L-3-Cyanoalanine + L-glutamate + H+ <-> gamma-Glutamyl-beta-cyanoalanine + H2O  (cytosol)
   Genes: U51_RS07265

2. (5-Glutamyl)-peptide:amino-acid 5-glutamyltransferase (5GLUP5T2), EC 2.3.2.2
   L-3-Cyanoalanine + L-glutamate + 2 H+ -> gamma-Glutamyl-3-aminopropiononitrile + CO2 + H2O  (cytosol)
   Genes: U51_RS07265

3. Alanyl Aminopeptidase (Cys-Gly) (AMPTASECG), EC 3.4.11.1, 3.4.11.2, 3.4.11.23, 3.4.13.-, 3.4.13.18
   L-cysteinylglycine + H2O -> L-cysteine + Glycine  (cytosol)
   Genes: U51_RS16940 or U51_RS10980 or U51_RS14885

4. Gamma-Glutamylcysteine Synthetase (GLUCYS), EC 6.3.2.2
   ATP + L-cysteine + L-glutamate -> ADP + gamma-L-Glutamyl-L-cysteine + H+ + phosphate  (cytosol)

5. Glutathione Synthetase (GTHS), EC 6.3.2.3
   ATP + gamma-L-Glutamyl-L-cysteine + Glycine -> ADP + Reduced glutathione + H+ + phosphate  (cytosol)

6. Gamma-glutamyltransferase (GGTA), EC 2.3.2.2
   L-cysteinylglycine + L-glutamate -> Reduced glutathione + H2O  (cytosol)
   Genes: U51_RS07265